# Nucleotide metabolism - Tunicatimonas pelagia
KEGG pathway tpel01232
Organism: Tunicatimonas pelagia (Prokaryotes > Bacteria > Bacteroidota > Tunicatimonas)
Projected from a reference pathway through KEGG orthologs, so not all of it need apply to this organism.
Class: Pathway map

Deoxyribonucleotide biosynthesis, ADP/GDP/CDP/UDP => dATP/dGTP/dCTP/dUTP (module M00053, complete in this genome)
(1) ADP => dADP. dADP + Thioredoxin disulfide + H2O <=> Thioredoxin + ADP (R02017, EC 1.17.4.1). Catalysed by ribonucleoside-diphosphate reductase alpha chain: P0M28_28115; ribonucleoside-diphosphate reductase beta chain: P0M28_28120.
(2) dADP <=> dATP. ATP + dADP <=> ADP + dATP (R01137, EC 2.7.4.6). Catalysed by nucleoside-diphosphate kinase: P0M28_13025.
(3) New starting compound: GDP => dGDP. dGDP + Thioredoxin disulfide + H2O <=> GDP + Thioredoxin (R02019, EC 1.17.4.1). Catalysed by ribonucleoside-diphosphate reductase alpha chain: P0M28_28115; ribonucleoside-diphosphate reductase beta chain: P0M28_28120.
(4) dGDP <=> dGTP. ATP + dGDP <=> ADP + dGTP (R01857, EC 2.7.4.6). Catalysed by nucleoside-diphosphate kinase: P0M28_13025.
(5) New starting compound: CDP => dCDP. dCDP + Thioredoxin disulfide + H2O <=> Thioredoxin + CDP (R02024, EC 1.17.4.1). Catalysed by ribonucleoside-diphosphate reductase alpha chain: P0M28_28115; ribonucleoside-diphosphate reductase beta chain: P0M28_28120.
(6) dCDP <=> dCTP. ATP + dCDP <=> ADP + dCTP (R02326, EC 2.7.4.6). Catalysed by nucleoside-diphosphate kinase: P0M28_13025.
(7) New starting compound: UDP <=> dUDP. dUDP + Thioredoxin disulfide + H2O <=> Thioredoxin + UDP (R02018, EC 1.17.4.1). Catalysed by ribonucleoside-diphosphate reductase alpha chain: P0M28_28115; ribonucleoside-diphosphate reductase beta chain: P0M28_28120.
(8) dUDP <=> dUTP. ATP + dUDP <=> ADP + dUTP (R02331, EC 2.7.4.6). Catalysed by nucleoside-diphosphate kinase: P0M28_13025.

Guanine ribonucleotide biosynthesis, IMP => GDP,GTP (module M00050, complete in this genome)
(1) IMP => Xanthosine 5'-phosphate. IMP + NAD+ + H2O <=> Xanthosine 5'-phosphate + NADH + H+ (R01130, EC 1.1.1.205). Catalysed by IMP dehydrogenase: guaB (P0M28_25845).
(2) Xanthosine 5'-phosphate => GMP. ATP + Xanthosine 5'-phosphate + Ammonia <=> AMP + Diphosphate + GMP (R01230, EC 6.3.5.2). Catalysed by GMP synthase (glutamine-hydrolysing): guaA (P0M28_29310). Alternatively: ATP + Xanthosine 5'-phosphate + L-Glutamine + H2O <=> AMP + Diphosphate + GMP + L-Glutamate (R01231, EC 6.3.5.2). Catalysed by GMP synthase (glutamine-hydrolysing): guaA.
(3) GMP <=> GDP. ATP + GMP <=> ADP + GDP (R00332, EC 2.7.4.8). Catalysed by guanylate kinase: gmk (P0M28_05900).
(4) GDP <=> GTP. ATP + GDP <=> ADP + GTP (R00330, EC 2.7.4.6). Catalysed by nucleoside-diphosphate kinase: P0M28_13025.

Pyrimidine ribonucleotide biosynthesis, UMP => UDP/UTP,CDP/CTP (module M00052, complete in this genome)
(1) UMP <=> UDP. ATP + UMP <=> ADP + UDP (R00158, EC 2.7.4.22). Catalysed by uridylate kinase: pyrH (P0M28_03605), pyrH (P0M28_24655).
(2) UDP <=> UTP. ATP + UDP <=> ADP + UTP (R00156, EC 2.7.4.6). Catalysed by nucleoside-diphosphate kinase: P0M28_13025.
(3) UTP => CTP. ATP + UTP + Ammonia <=> ADP + Orthophosphate + CTP (R00571, EC 6.3.4.2). Catalysed by CTP synthase: P0M28_01325. Alternatively: ATP + UTP + L-Glutamine + H2O <=> ADP + Orthophosphate + CTP + L-Glutamate (R00573, EC 6.3.4.2). Catalysed by CTP synthase: P0M28_01325.
(4) CTP <=> CDP. ATP + CDP <=> ADP + CTP (R00570, EC 2.7.4.6). Catalysed by nucleoside-diphosphate kinase: P0M28_13025.

Adenine ribonucleotide biosynthesis, IMP => ADP,ATP (module M00049, complete in this genome)
(1) IMP => N6-(1,2-Dicarboxyethyl)-AMP. GTP + IMP + L-Aspartate <=> GDP + Orthophosphate + N6-(1,2-Dicarboxyethyl)-AMP (R01135, EC 6.3.4.4). Catalysed by adenylosuccinate synthase: P0M28_00050.
(2) N6-(1,2-Dicarboxyethyl)-AMP => AMP. N6-(1,2-Dicarboxyethyl)-AMP <=> Fumarate + AMP (R01083, EC 4.3.2.2). Catalysed by adenylosuccinate lyase: purB (P0M28_11005).
(3) AMP <=> ADP. ATP + AMP <=> 2 ADP (R00127, EC 2.7.4.3). Catalysed by adenylate kinase: P0M28_26135.
(4) ADP <=> ATP. ATP + NDP <=> ADP + Nucleoside triphosphate (R00331, EC 2.7.4.6). Catalysed by nucleoside-diphosphate kinase: P0M28_13025.

Pyrimidine deoxyribonucleotide biosynthesis, UDP => dTTP (module M00938, partly present)
(1) UDP <=> dUDP. Reaction R02018 (P0M28_28115, P0M28_28120), as in step 7 of module M00053.
(2) dUDP <=> dUTP. Reaction R02331 (P0M28_13025), as in step 8 of module M00053.
(3) dUTP => dUMP. dUTP + H2O <=> dUMP + Diphosphate (R02100, EC 3.6.1.23). Catalysed by dUTP diphosphatase: dut (P0M28_20735).
(4) dUMP => dTMP. dUMP + 5,10-Methylenetetrahydrofolate <=> Dihydrofolate + dTMP (R02101, EC 2.1.1.45). Catalysed by thymidylate synthase: P0M28_09175.
(5) dTMP => dTDP. Reaction R02094. No gene is listed for this step.
(6) dTDP <=> dTTP. ATP + dTDP <=> ADP + dTTP (R02093, EC 2.7.4.6). Catalysed by nucleoside-diphosphate kinase: P0M28_13025.

Guanine ribonucleotide degradation, GMP => Urate (module M00959, partly present)
(1) GMP => Guanosine. GMP + H2O <=> Guanosine + Orthophosphate (R01227, EC 3.1.3.5). Catalysed by 5'/3'-nucleotidase: surE (P0M28_29075).
(2) Guanosine <=> Guanine. Guanosine + Orthophosphate <=> Guanine + alpha-D-Ribose 1-phosphate (R02147, EC 2.4.2.1). Catalysed by purine-nucleoside phosphorylase: P0M28_03730.
(3) Guanine => Xanthine. Guanine + H2O <=> Xanthine + Ammonia (R01676, EC 3.5.4.3). Catalysed by guanine deaminase: P0M28_12470.
(4) Xanthine => Urate. Reaction R02103 or R02107. No gene is listed for this step.

Further reactions
  IMP => Inosine. IMP + H2O <=> Inosine + Orthophosphate (R01126, EC 3.1.3.5). Catalysed by 5'/3'-nucleotidase: surE.
  AMP => Adenosine. AMP + H2O <=> Adenosine + Orthophosphate (R00183, EC 3.1.3.5). Catalysed by 5'/3'-nucleotidase: surE.
  Inosine <=> Hypoxanthine. Inosine + Orthophosphate <=> Hypoxanthine + alpha-D-Ribose 1-phosphate (R01863, EC 2.4.2.1). Catalysed by purine-nucleoside phosphorylase: P0M28_03730.
  Adenine <=> AMP. AMP + Diphosphate <=> Adenine + 5-Phospho-alpha-D-ribose 1-diphosphate (R00190, EC 2.4.2.7). Catalysed by adenine phosphoribosyltransferase: P0M28_29760.
  Hypoxanthine => IMP. IMP + Diphosphate <=> Hypoxanthine + 5-Phospho-alpha-D-ribose 1-diphosphate (R01132, EC 2.4.2.8). Catalysed by hypoxanthine phosphoribosyltransferase: hpt (P0M28_26140).
  dGMP => Deoxyguanosine. dGMP + H2O <=> Deoxyguanosine + Orthophosphate (R01968, EC 3.1.3.5). Catalysed by 5'/3'-nucleotidase: surE.
  Deoxyguanosine <=> Guanine. Deoxyguanosine + Orthophosphate <=> Guanine + 2-Deoxy-D-ribose 1-phosphate (R01969, EC 2.4.2.1). Catalysed by purine-nucleoside phosphorylase: P0M28_03730.
  Guanine => GMP. GMP + Diphosphate <=> Guanine + 5-Phospho-alpha-D-ribose 1-diphosphate (R01229, EC 2.4.2.8). Catalysed by hypoxanthine phosphoribosyltransferase: hpt.
  dGMP <=> dGDP. ATP + dGMP <=> ADP + dGDP (R02090, EC 2.7.4.8). Catalysed by guanylate kinase: gmk.
  Uracil => UMP. UMP + Diphosphate <=> Uracil + 5-Phospho-alpha-D-ribose 1-diphosphate (R00966, EC 2.4.2.9). Catalysed by uracil phosphoribosyltransferase: upp (P0M28_05555); pyrimidine operon attenuation protein / uracil phosphoribosyltransferase: pyrR (P0M28_02165), P0M28_05600.
  UMP => Uridine. UMP + H2O <=> Uridine + Orthophosphate (R00963, EC 3.1.3.5). Catalysed by 5'/3'-nucleotidase: surE.
  Uridine => UMP. ATP + Uridine <=> ADP + UMP (R00964, EC 2.7.1.48). Catalysed by uridine kinase: P0M28_08860.
  Uridine => UMP. GTP + Uridine <=> GDP + UMP (R00968, EC 2.7.1.48). Catalysed by uridine kinase: P0M28_08860.
  Uridine <=> Uracil. Uridine + Orthophosphate <=> Uracil + alpha-D-Ribose 1-phosphate (R01876, EC 2.4.2.3). Catalysed by uridine phosphorylase: P0M28_05155.
  CMP => Cytidine. CMP + H2O <=> Cytidine + Orthophosphate (R00511, EC 3.1.3.5). Catalysed by 5'/3'-nucleotidase: surE.
  Cytidine => CMP. ATP + Cytidine <=> ADP + CMP (R00513, EC 2.7.1.48). Catalysed by uridine kinase: P0M28_08860.
  CMP <=> CDP. ATP + CMP <=> ADP + CDP (R00512, EC 2.7.4.25). Catalysed by CMP/dCMP kinase: cmk (P0M28_25910).
  Cytidine => CMP. GTP + Cytidine <=> GDP + CMP (R00517, EC 2.7.1.48). Catalysed by uridine kinase: P0M28_08860.
  dUMP => Deoxyuridine. dUMP + H2O <=> Deoxyuridine + Orthophosphate (R02102, EC 3.1.3.5). Catalysed by 5'/3'-nucleotidase: surE.
  Deoxyuridine => dUMP. ATP + Deoxyuridine <=> ADP + dUMP (R02099, EC 2.7.1.21). Catalysed by thymidine kinase: P0M28_05855.
  dCMP => Deoxycytidine. dCMP + H2O <=> Deoxycytidine + Orthophosphate (R01664, EC 3.1.3.5). Catalysed by 5'/3'-nucleotidase: surE.
  Deoxycytidine => dCMP. ATP + Deoxycytidine <=> ADP + dCMP (R01666, EC 2.7.1.74). Catalysed by deoxyadenosine/deoxycytidine kinase: P0M28_02960.
  dCMP <=> dCDP. ATP + dCMP <=> ADP + dCDP (R01665, EC 2.7.4.25). Catalysed by CMP/dCMP kinase: cmk.
  dCTP => dUTP. dCTP + H2O <=> dUTP + Ammonia (R02325, EC 3.5.4.13). Catalysed by dCTP deaminase: dcd (P0M28_01215), dcd (P0M28_17770).
  dTMP => Thymidine. dTMP + H2O <=> Thymidine + Orthophosphate (R01569, EC 3.1.3.5). Catalysed by 5'/3'-nucleotidase: surE.
  Thymidine => dTMP. ATP + Thymidine <=> ADP + dTMP (R01567, EC 2.7.1.21). Catalysed by thymidine kinase: P0M28_05855.
  dTTP => dTMP. dTTP + H2O <=> dTMP + Diphosphate (R11323, EC 3.6.1.-). Catalysed by nucleoside triphosphate pyrophosphatase: P0M28_23340.
  Adenosine <=> Adenine. Adenosine + Orthophosphate <=> Adenine + alpha-D-Ribose 1-phosphate (R01561, EC 2.4.2.1). Catalysed by purine-nucleoside phosphorylase: P0M28_03730.
  Xanthine => Xanthosine 5'-phosphate. Xanthosine 5'-phosphate + Diphosphate <=> Xanthine + 5-Phospho-alpha-D-ribose 1-diphosphate (R02142, EC 2.4.2.8). Catalysed by hypoxanthine phosphoribosyltransferase: hpt.
  Xanthosine 5'-phosphate => Xanthosine. Xanthosine 5'-phosphate + H2O <=> Xanthosine + Orthophosphate (R02719, EC 3.1.3.5). Catalysed by 5'/3'-nucleotidase: surE.
  Xanthosine <=> Xanthine. Xanthosine + Orthophosphate <=> Xanthine + alpha-D-Ribose 1-phosphate (R02297, EC 2.4.2.1). Catalysed by purine-nucleoside phosphorylase: P0M28_03730.
  UTP => UMP. UTP + H2O <=> UMP + Diphosphate (R00662, EC 3.6.1.-). Catalysed by nucleoside triphosphate pyrophosphatase: P0M28_23340.
  CTP => CMP. CTP + H2O <=> CMP + Diphosphate (R00515, EC 3.6.1.-). Catalysed by nucleoside triphosphate pyrophosphatase: P0M28_23340.
  XTP => Xanthosine 5'-phosphate. XTP + H2O <=> Xanthosine 5'-phosphate + Diphosphate (R02720, EC 3.6.1.66). Catalysed by XTP/dITP diphosphohydrolase: P0M28_08865.
  dIDP <=> dITP. ATP + dIDP <=> ADP + dITP (R03530, EC 2.7.4.6). Catalysed by nucleoside-diphosphate kinase: P0M28_13025.
  dITP => 2'-Deoxyinosine 5'-phosphate. dITP + H2O <=> 2'-Deoxyinosine 5'-phosphate + Diphosphate (R03531, EC 3.6.1.66). Catalysed by XTP/dITP diphosphohydrolase: P0M28_08865.
  2'-Deoxyinosine 5'-phosphate => Deoxyinosine. 2'-Deoxyinosine 5'-phosphate + H2O <=> Deoxyinosine + Orthophosphate (R12958, EC 3.1.3.5). Catalysed by 5'/3'-nucleotidase: surE.
  Deoxyinosine <=> Hypoxanthine. Deoxyinosine + Orthophosphate <=> Hypoxanthine + 2-Deoxy-D-ribose 1-phosphate (R02748, EC 2.4.2.1). Catalysed by purine-nucleoside phosphorylase: P0M28_03730.
  IDP <=> ITP. ATP + IDP <=> ADP + ITP (R00722, EC 2.7.4.6). Catalysed by nucleoside-diphosphate kinase: P0M28_13025.
  dAMP <=> dADP. ATP + dAMP <=> ADP + dADP (R01547, EC 2.7.4.3). Catalysed by adenylate kinase: P0M28_26135.
  dAMP => Deoxyadenosine. dAMP + H2O <=> Deoxyadenosine + Orthophosphate (R02088, EC 3.1.3.5). Catalysed by 5'/3'-nucleotidase: surE.
  Deoxyadenosine => dAMP. ATP + Deoxyadenosine <=> ADP + dAMP (R02089, EC 2.7.1.76). Catalysed by deoxyadenosine/deoxycytidine kinase: P0M28_02960.
  Deoxyadenosine <=> Adenine. Deoxyadenosine + Orthophosphate <=> Adenine + 2-Deoxy-D-ribose 1-phosphate (R02557, EC 2.4.2.1). Catalysed by purine-nucleoside phosphorylase: P0M28_03730.

Modules complete in this genome
  Adenine ribonucleotide biosynthesis, IMP => ADP,ATP (M00049)
  Guanine ribonucleotide biosynthesis, IMP => GDP,GTP (M00050)
  Pyrimidine ribonucleotide biosynthesis, UMP => UDP/UTP,CDP/CTP (M00052)
  Deoxyribonucleotide biosynthesis, ADP/GDP/CDP/UDP => dATP/dGTP/dCTP/dUTP (M00053)
